Plant polysaccharide degradation in Bifidobacterium longum DJO10A
Subsystem of AGORA2 Bifidobacterium longum DJO10A, a genome-scale metabolic model of Bifidobacterium longum DJO10A, version 2.01. It holds 11 reactions and 7 genes.

reaction | equation | compartment | EC | gene rule | PMID
ARABASE3e: arabinotriose arabinosidase | Arabinotriose + 2 H2O => 3 L-arabinose | extracellular space | 3.2.1.55 | 6666666.58915.peg.962 or 6666666.58915.peg.1384 or 6666666.58915.peg.1800 or 6666666.58915.peg.1590 or 6666666.58915.peg.933 | -
ARABINOGALASEe: Arabinogalactan degradation by beta-galactosidase, endo-arabinofuranosidase and beta-glucuronidase, extracellular/periplasmatic | Larch arabinogalactan + 659 H2O => 92 L-arabinose + 552 D-Galactose + 15 D-glucuronate + 15 H+ | extracellular space | 3.2.1.23, 3.2.1.99, 3.2.1.31 | - | -
ARABINOXYL_DEGe: Arabinoxylan degradation, gut microbiota specific | Arabinoxylan + 53 H2O => 18 L-arabinose + 3 D-Galactose + 3 D-glucose + 30 aldehydo-D-xylose | extracellular space | - | - | -
GALS3: a-galactosidase (melibiose) | H2O + Melibiose => D-Galactose + D-glucose | cytosol | 3.2.1.22 | 6666666.58915.peg.1530 | -
STYSGH: a-galactosidase (stachyose) | H2O + Stachyose <=> D-Galactose + Raffinose | cytosol | 3.2.1.22 | 6666666.58915.peg.1530 | -
RAFGH: Raffinose galactohydrolase | H2O + Raffinose => D-Galactose + Sucrose | cytosol | 3.2.1.22 | 6666666.58915.peg.1530 | -
SUCR: sucrose hydrolyzing enzyme | H2O + Sucrose => D-Fructose + D-glucose | cytosol | 3.2.1.26 | 6666666.58915.peg.1545 | -
KESTOASEe: Beta-2-1 fructan degradation, extracellular | 2 H2O + Kestose (2 fru, 1 glc inulin-type fructo-oligosaccharide) => 2 D-Fructose + D-glucose | extracellular space | 3.2.1.65 | - | -
KESTOPTASEe: Beta-2-1 fructan degradation, extracellular | 4 H2O + Kestopentaose (4 fru, 1 glc inulin-type fructo-oligosaccharide) => 4 D-Fructose + D-glucose | extracellular space | 3.2.1.65 | - | -
KESTOTTRASEe: Beta-2-1 fructan degradation, extracellular | 3 H2O + Kestotetraose (3 fru, 1 glc inulin-type fructo-oligosaccharide) => 3 D-Fructose + D-glucose | extracellular space | 3.2.1.65 | - | -
XYLOTTR_DEG: Xylotetraose degradation | 4 H2O + Xylooligosaccharide, xylotetraose => 4 aldehydo-D-xylose | cytosol | - | - | -